One subsystem of AGORA2 Escherichia coli TA143, a genome-scale metabolic model of Escherichia coli TA143, version 2.01: 126 reactions and 9 genes.

- 2-methylpropionyl-ACP,isobutyryl-ACP + H+ + Malonyl-[acyl-carrier protein] -> 4-methyl-3-oxo-pentanoyl-ACP + acyl carrier protein + CO2 in the cytosol. 2-methylpropionyl-ACPmalonyl-[acyl-carrier-protein] C-acyltransferase (decarboxylating) (EC 2.3.1.41), encoded by ECMG_RS16505 and ECMG_RS16485.
- 4-methyl-3-oxo-pentanoyl-ACP + H+ + NADPH <-> 4-methyl-3-hydroxy-pentanoyl-ACP + NADP+ in the cytosol. 4-methyl-3-oxo-pentanoyl-ACPNADP+ oxidoreductase (EC 1.1.1.100), encoded by ECMG_RS21805 or ECMG_RS16495.
- 3-methylbutanoyl-ACP,isovaleryl-ACP + H+ + Malonyl-[acyl-carrier protein] -> 5-methyl-3-oxo-hexanoyl-ACP + acyl carrier protein + CO2 in the cytosol. 3-methylbutanoyl-ACPmalonyl-[acyl-carrier-protein] C-acyltransferase (decarboxylating) (EC 2.3.1.41), encoded by ECMG_RS16485 and ECMG_RS16505.
- 5-methyl-3-oxo-hexanoyl-ACP + H+ + NADPH <-> 5-methyl-3-hydroxy-hexanoyl-ACP + NADP+ in the cytosol. 5-methyl-3-oxo-hexanoyl-ACPNADP+ oxidoreductase (EC 1.1.1.100), encoded by ECMG_RS21805 or ECMG_RS16495.
- 5-methyl-3-hydroxy-hexanoyl-ACP -> 5-methyl-trans-hex-2-enoyl-ACP + H2O in the cytosol. 5-methyl-3-hydroxy-hexanoyl-ACP hydro-lyase (EC 4.2.1.59), no gene assigned.
- 5-methyl-trans-hex-2-enoyl-ACP + H+ + NADH -> 5-methyl-hexanoyl-ACP + NAD+ in the cytosol. 5-methyl-trans-hex-2-enoyl-ACPNAD+ oxidoreductase (A-specific) (EC 1.3.1.9), encoded by ECMG_RS15545.
- 5-methyl-hexanoyl-ACP + H+ + Malonyl-[acyl-carrier protein] -> 7-methyl-3-oxo-octanoyl-ACP + acyl carrier protein + CO2 in the cytosol. 5-methyl-hexanoyl-ACPmalonyl-[acyl-carrier-protein] C-acyltransferase (decarboxylating) (EC 2.3.1.41), encoded by ECMG_RS16485 and ECMG_RS16505.
- 7-methyl-3-oxo-octanoyl-ACP + H+ + NADPH <-> 7-methyl-3-hydroxy-octanoyl-ACP + NADP+ in the cytosol. 7-methyl-3-oxo-octanoyl-ACPNADP+ oxidoreductase (EC 1.1.1.100), encoded by ECMG_RS21805 or ECMG_RS16495.
- 7-methyl-3-hydroxy-octanoyl-ACP -> 7-methyl-trans-oct-2-enoyl-ACP + H2O in the cytosol. 7-methyl-3-hydroxy-octanoyl-ACP hydro-lyase (EC 4.2.1.59), no gene assigned.
- 7-methyl-trans-oct-2-enoyl-ACP + H+ + NADH -> 7-methyl-octanoyl-ACP + NAD+ in the cytosol. 7-methyl-trans-oct-2-enoyl-ACPNAD+ oxidoreductase (A-specific) (EC 1.3.1.9), encoded by ECMG_RS15545.
- 7-methyl-octanoyl-ACP + H+ + Malonyl-[acyl-carrier protein] -> 9-methyl-3-oxo-decanoyl-ACP + acyl carrier protein + CO2 in the cytosol. 7-methyl-octanoyl-ACPmalonyl-[acyl-carrier-protein] C-acyltransferase (decarboxylating) (EC 2.3.1.41), encoded by ECMG_RS16505 and ECMG_RS16485.
- 9-methyl-3-oxo-decanoyl-ACP + H+ + NADPH <-> 9-methyl-3-hydroxy-decanoyl-ACP + NADP+ in the cytosol. 9-methyl-3-oxo-decanoyl-ACPNADP+ oxidoreductase (EC 1.1.1.100), encoded by ECMG_RS21805 or ECMG_RS16495.
- 9-methyl-3-hydroxy-decanoyl-ACP -> 9-methyl-trans-dec-2-enoyl-ACP + H2O in the cytosol. 9-methyl-3-hydroxy-decanoyl-ACP hydro-lyase (EC 4.2.1.59), no gene assigned.
- 9-methyl-trans-dec-2-enoyl-ACP + H+ + NADH -> 9-methyl-decanoyl-ACP + NAD+ in the cytosol. 9-methyl-trans-dec-2-enoyl-ACPNAD+ oxidoreductase (A-specific) (EC 1.3.1.9), encoded by ECMG_RS15545.
- 9-methyl-decanoyl-ACP + H+ + Malonyl-[acyl-carrier protein] -> 11-methyl-3-oxo-dodecanoyl-ACP + acyl carrier protein + CO2 in the cytosol. 9-methyl-decanoyl-ACPmalonyl-[acyl-carrier-protein] C-acyltransferase (decarboxylating) (EC 2.3.1.41), encoded by ECMG_RS16485 and ECMG_RS16505.
- 11-methyl-3-oxo-dodecanoyl-ACP + H+ + NADPH <-> 11-methyl-3-hydroxy-dodecanoyl-ACP + NADP+ in the cytosol. 11-methyl-3-oxo-dodecanoyl-ACPNADP+ oxidoreductase (EC 1.1.1.100), encoded by ECMG_RS16495 or ECMG_RS21805.
- 11-methyl-3-hydroxy-dodecanoyl-ACP -> 11-methyl-trans-dodec-2-enoyl-ACP + H2O in the cytosol. 11-methyl-3-hydroxy-dodecanoyl-ACP hydro-lyase (EC 4.2.1.59), no gene assigned.
- 11-methyl-trans-dodec-2-enoyl-ACP + H+ + NADH -> 11-methyl-dodecanoyl-ACP + NAD+ in the cytosol. 11-methyl-trans-dodec-2-enoyl-ACPNAD+ oxidoreductase (A-specific) (EC 1.3.1.9), encoded by ECMG_RS15545.
- 11-methyl-dodecanoyl-ACP + H+ + Malonyl-[acyl-carrier protein] -> 13-methyl-3-oxo-tetra-decanoyl-ACP + acyl carrier protein + CO2 in the cytosol. 11-methyl-dodecanoyl-ACPmalonyl-[acyl-carrier-protein] C-acyltransferase (decarboxylating) (EC 2.3.1.41), encoded by ECMG_RS16505 and ECMG_RS16485.
- 13-methyl-3-oxo-tetra-decanoyl-ACP + H+ + NADPH <-> 13-methyl-3-hydroxy-tetra-decanoyl-ACP + NADP+ in the cytosol. 13-methyl-3-oxo-tetra-decanoyl-ACPNADP+ oxidoreductase (EC 1.1.1.100), encoded by ECMG_RS16495 or ECMG_RS21805.
- 13-methyl-3-hydroxy-tetra-decanoyl-ACP -> 13-methyl-trans-tetra-dec-2-enoyl-ACP + H2O in the cytosol. 13-methyl-3-hydroxy-tetra-decanoyl-ACP hydro-lyase (EC 4.2.1.59), no gene assigned.
- 13-methyl-trans-tetra-dec-2-enoyl-ACP + H+ + NADH -> 13-methyl-tetra-decanoyl-ACP + NAD+ in the cytosol. 13-methyl-trans-tetra-dec-2-enoyl-ACPNAD+ oxidoreductase (A-specific) (EC 1.3.1.9), encoded by ECMG_RS15545.
- 13-methyl-tetra-decanoyl-ACP + H+ + Malonyl-[acyl-carrier protein] -> 15-methyl-3-oxo-hexa-decanoyl-ACP + acyl carrier protein + CO2 in the cytosol. 13-methyl-tetra-decanoyl-ACPmalonyl-[acyl-carrier-protein] C-acyltransferase (decarboxylating) (EC 2.3.1.41), encoded by ECMG_RS16485 and ECMG_RS16505.
- 15-methyl-3-oxo-hexa-decanoyl-ACP + H+ + NADPH <-> 15-methyl-3-hydroxy-hexa-decanoyl-ACP + NADP+ in the cytosol. 15-methyl-3-oxo-hexa-decanoyl-ACPNADP+ oxidoreductase (EC 1.1.1.100), encoded by ECMG_RS21805 or ECMG_RS16495.
- 15-methyl-3-hydroxy-hexa-decanoyl-ACP -> 15-methyl-trans-hexa-dec-2-enoyl-ACP + H2O in the cytosol. 15-methyl-3-hydroxy-hexa-decanoyl-ACP hydro-lyase (EC 4.2.1.59), no gene assigned.
- 15-methyl-trans-hexa-dec-2-enoyl-ACP + H+ + NADH -> 15-methyl-hexa-decanoyl-ACP + NAD+ in the cytosol. 15-methyl-trans-hexa-dec-2-enoyl-ACPNAD+ oxidoreductase (A-specific) (EC 1.3.1.9), encoded by ECMG_RS15545.
- 2-methylbutanoyl-ACP,2-methylbutyryl-ACP + H+ + Malonyl-[acyl-carrier protein] -> 4-methyl-3-oxo-hexanoyl-ACP + acyl carrier protein + CO2 in the cytosol. 4-methyl-3-oxo-hexanoyl-ACPmalonyl-[acyl-carrier-protein] C-acyltransferase (decarboxylating) (EC 2.3.1.41), encoded by ECMG_RS16505 and ECMG_RS16485.
- 4-methyl-3-oxo-hexanoyl-ACP + H+ + NADPH <-> 4-methyl-3-hydroxy-hexanoyl-ACP + NADP+ in the cytosol. 4-methyl-3-oxo-hexanoyl-ACPNADP+ oxidoreductase (EC 1.1.1.100), encoded by ECMG_RS21805 or ECMG_RS16495.
- 4-methyl-3-hydroxy-hexanoyl-ACP -> 4-methyl-trans-hex-2-enoyl-ACP + H2O in the cytosol. 4-methyl-3-hydroxy-hexanoyl-ACP hydro-lyase (EC 4.2.1.59), no gene assigned.
- 4-methyl-trans-hex-2-enoyl-ACP + H+ + NADH -> 4-methyl-hexanoyl-ACP + NAD+ in the cytosol. 4-methyl-trans-hex-2-enoyl-ACPNAD+ oxidoreductase (A-specific) (EC 1.3.1.9), encoded by ECMG_RS15545.
- 4-methyl-hexanoyl-ACP + H+ + Malonyl-[acyl-carrier protein] -> 6-methyl-3-oxo-octanoyl-ACP + acyl carrier protein + CO2 in the cytosol. 4-methyl-hexanoyl-ACPmalonyl-[acyl-carrier-protein] C-acyltransferase (decarboxylating) (EC 2.3.1.41), encoded by ECMG_RS16505 and ECMG_RS16485.
- 6-methyl-3-oxo-octanoyl-ACP + H+ + NADPH <-> 6-methyl-3-hydroxy-octanoyl-ACP + NADP+ in the cytosol. 6-methyl-3-oxo-octanoyl-ACPNADP+ oxidoreductase (EC 1.1.1.100), encoded by ECMG_RS21805 or ECMG_RS16495.
- 6-methyl-3-hydroxy-octanoyl-ACP -> 6-methyl-trans-oct-2-enoyl-ACP + H2O in the cytosol. 6-methyl-3-hydroxy-octanoyl-ACP hydro-lyase (EC 4.2.1.59), no gene assigned.
- 6-methyl-trans-oct-2-enoyl-ACP + H+ + NADH -> 6-methyl-octanoyl-ACP + NAD+ in the cytosol. 6-methyl-trans-oct-2-enoyl-ACPNAD+ oxidoreductase (A-specific) (EC 1.3.1.9), encoded by ECMG_RS15545.
- 6-methyl-octanoyl-ACP + H+ + Malonyl-[acyl-carrier protein] -> 8-methyl-3-oxo-decanoyl-ACP + acyl carrier protein + CO2 in the cytosol. 6-methyl-octanoyl-ACPmalonyl-[acyl-carrier-protein] C-acyltransferase (decarboxylating) (EC 2.3.1.41), encoded by ECMG_RS16505 and ECMG_RS16485.
- 8-methyl-3-oxo-decanoyl-ACP + H+ + NADPH <-> 8-methyl-3-hydroxy-decanoyl-ACP + NADP+ in the cytosol. 8-methyl-3-oxo-decanoyl-ACPNADP+ oxidoreductase (EC 1.1.1.100), encoded by ECMG_RS16495 or ECMG_RS21805.
- 8-methyl-3-hydroxy-decanoyl-ACP -> 8-methyl-trans-dec-2-enoyl-ACP + H2O in the cytosol. 8-methyl-3-hydroxy-decanoyl-ACP hydro-lyase (EC 4.2.1.59), no gene assigned.
- 8-methyl-trans-dec-2-enoyl-ACP + H+ + NADH -> 8-methyl-decanoyl-ACP + NAD+ in the cytosol. 8-methyl-trans-dec-2-enoyl-ACPNAD+ oxidoreductase (A-specific) (EC 1.3.1.9), encoded by ECMG_RS15545.
- 8-methyl-decanoyl-ACP + H+ + Malonyl-[acyl-carrier protein] -> 10-methyl-3-oxo-dodecanoyl-ACP + acyl carrier protein + CO2 in the cytosol. 8-methyl-decanoyl-ACPmalonyl-[acyl-carrier-protein] C-acyltransferase (decarboxylating) (EC 2.3.1.41), encoded by ECMG_RS16505 and ECMG_RS16485.
- 10-methyl-3-oxo-dodecanoyl-ACP + H+ + NADPH <-> 10-methyl-3-hydroxy-dodecanoyl-ACP + NADP+ in the cytosol. 10-methyl-3-oxo-dodecanoyl-ACPNADP+ oxidoreductase (EC 1.1.1.100), encoded by ECMG_RS16495 or ECMG_RS21805.
- 10-methyl-3-hydroxy-dodecanoyl-ACP -> 10-methyl-trans-dodec-2-enoyl-ACP + H2O in the cytosol. 10-methyl-3-hydroxy-dodecanoyl-ACP hydro-lyase (EC 4.2.1.59), no gene assigned.
- 10-methyl-trans-dodec-2-enoyl-ACP + H+ + NADH -> 10-methyl-dodecanoyl-ACP + NAD+ in the cytosol. 10-methyl-trans-dodec-2-enoyl-ACPNAD+ oxidoreductase (A-specific) (EC 1.3.1.9), encoded by ECMG_RS15545.
- 10-methyl-dodecanoyl-ACP + H+ + Malonyl-[acyl-carrier protein] -> 12-methyl-3-oxo-tetra-decanoyl-ACP + acyl carrier protein + CO2 in the cytosol. 10-methyl-dodecanoyl-ACPmalonyl-[acyl-carrier-protein] C-acyltransferase (decarboxylating) (EC 2.3.1.41), encoded by ECMG_RS16485 and ECMG_RS16505.
- 12-methyl-3-oxo-tetra-decanoyl-ACP + H+ + NADPH <-> 12-methyl-3-hydroxy-tetra-decanoyl-ACP + NADP+ in the cytosol. 12-methyl-3-oxo-tetra-decanoyl-ACPNADP+ oxidoreductase (EC 1.1.1.100), encoded by ECMG_RS21805 or ECMG_RS16495.
- 12-methyl-3-hydroxy-tetra-decanoyl-ACP -> 12-methyl-trans-tetra-dec-2-enoyl-ACP + H2O in the cytosol. 12-methyl-3-hydroxy-tetra-decanoyl-ACP hydro-lyase (EC 4.2.1.59), no gene assigned.
- 12-methyl-trans-tetra-dec-2-enoyl-ACP + H+ + NADH -> 12-methyl-tetra-decanoyl-ACP + NAD+ in the cytosol. 12-methyl-trans-tetra-dec-2-enoyl-ACPNAD+ oxidoreductase (A-specific) (EC 1.3.1.9), encoded by ECMG_RS15545.
- 12-methyl-tetra-decanoyl-ACP + H+ + Malonyl-[acyl-carrier protein] -> 14-methyl-3-oxo-hexa-decanoyl-ACP + acyl carrier protein + CO2 in the cytosol. 12-methyl-tetra-decanoyl-ACPmalonyl-[acyl-carrier-protein] C-acyltransferase (decarboxylating) (EC 2.3.1.41), encoded by ECMG_RS16505 and ECMG_RS16485.
- 14-methyl-3-oxo-hexa-decanoyl-ACP + H+ + NADPH <-> 14-methyl-3-hydroxy-hexa-decanoyl-ACP + NADP+ in the cytosol. 14-methyl-3-oxo-hexa-decanoyl-ACPNADP+ oxidoreductase (EC 1.1.1.100), encoded by ECMG_RS16495 or ECMG_RS21805.
- 14-methyl-3-hydroxy-hexa-decanoyl-ACP -> 14-methyl-trans-hexa-dec-2-enoyl-ACP + H2O in the cytosol. 14-methyl-3-hydroxy-hexa-decanoyl-ACP hydro-lyase (EC 4.2.1.59), no gene assigned.
- 14-methyl-trans-hexa-dec-2-enoyl-ACP + H+ + NADH -> 14-methyl-hexa-decanoyl-ACP + NAD+ in the cytosol. 14-methyl-trans-hexa-dec-2-enoyl-ACPNAD+ oxidoreductase (A-specific) (EC 1.3.1.9), encoded by ECMG_RS15545.
- 10-methyl-trans-undec-2-enoyl-ACP + H+ + NADH -> 10-methyl-undecanoyl-ACP + NAD+ in the cytosol. 10-methyl-trans-undec-2-enoyl-ACPNAD+ oxidoreductase (A-specific) (EC 1.3.1.9), encoded by ECMG_RS15545.
- 10-methyl-undecanoyl-ACP + H+ + Malonyl-[acyl-carrier protein] -> 12-methyl-3-oxo-tridecanoyl-ACP + acyl carrier protein + CO2 in the cytosol. 10-methyl-undecanoyl-ACPmalonyl-[acyl-carrier-protein] C-acyltransferase (decarboxylating) (EC 2.3.1.41), encoded by ECMG_RS16485 and ECMG_RS16505.
- 12-methyl-3-oxo-tridecanoyl-ACP + H+ + NADPH <-> 12-methyl-3-hydroxy-tridecanoyl-ACP + NADP+ in the cytosol. 12-methyl-3-oxo-tridecanoyl-ACPNADP+ oxidoreductase (EC 1.1.1.100), encoded by ECMG_RS16495 or ECMG_RS21805.
- 12-methyl-trans-tridec-2-enoyl-ACP + H+ + NADH -> 12-methyl-tridecanoyl-ACP + NAD+ in the cytosol. 12-methyl-trans-tridec-2-enoyl-ACPNAD+ oxidoreductase (A-specific) (EC 1.3.1.9), encoded by ECMG_RS15545.
- 12-methyl-tridecanoyl-ACP + H+ + Malonyl-[acyl-carrier protein] -> 14-methyl-3-oxo-pentadecanoyl-ACP + acyl carrier protein + CO2 in the cytosol. 12-methyl-tridecanoyl-ACPmalonyl-[acyl-carrier-protein] C-acyltransferase (decarboxylating) (EC 2.3.1.41), encoded by ECMG_RS16485 and ECMG_RS16505.
- 14-methyl-3-oxo-pentadecanoyl-ACP + H+ + NADPH <-> 14-methyl-3-hydroxy-pentadecanoyl-ACP + NADP+ in the cytosol. 14-methyl-3-oxo-pentadecanoyl-ACPNADP+ oxidoreductase (EC 1.1.1.100), encoded by ECMG_RS21805 or ECMG_RS16495.
- 14-methyl-trans-pentadec-2-enoyl-ACP + H+ + NADH -> 14-methyl-pentadecanoyl-ACP + NAD+ in the cytosol. 14-methyl-trans-pentadec-2-enoyl-ACPNAD+ oxidoreductase (A-specific) (EC 1.3.1.9), encoded by ECMG_RS15545.
- 4-methyl-trans-pent-2-enoyl-ACP + H+ + NADH -> 4-methyl-pentanoyl-ACP + NAD+ in the cytosol. 4-methyl-trans-pent-2-enoyl-ACPNAD+ oxidoreductase (A-specific) (EC 1.3.1.9), encoded by ECMG_RS15545.
- 4-methyl-pentanoyl-ACP + H+ + Malonyl-[acyl-carrier protein] -> 6-methyl-3-oxo-heptanoyl-ACP + acyl carrier protein + CO2 in the cytosol. 4-methyl-pentanoyl-ACPmalonyl-[acyl-carrier-protein] C-acyltransferase (decarboxylating) (EC 2.3.1.41), encoded by ECMG_RS16505 and ECMG_RS16485.
- 6-methyl-3-oxo-heptanoyl-ACP + H+ + NADPH <-> 6-methyl-3-hydroxy-heptanoyl-ACP + NADP+ in the cytosol. 6-methyl-3-oxo-heptanoyl-ACPNADP+ oxidoreductase (EC 1.1.1.100), encoded by ECMG_RS16495 or ECMG_RS21805.
- 6-methyl-trans-hept-2-enoyl-ACP + H+ + NADH -> 6-methyl-heptanoyl-ACP + NAD+ in the cytosol. 6-methyl-trans-hept-2-enoyl-ACPNAD+ oxidoreductase (A-specific) (EC 1.3.1.9), encoded by ECMG_RS15545.
- 6-methyl-heptanoyl-ACP + H+ + Malonyl-[acyl-carrier protein] -> 8-methyl-3-oxo-nonanoyl-ACP + acyl carrier protein + CO2 in the cytosol. 6-methyl-heptanoyl-ACPmalonyl-[acyl-carrier-protein] C-acyltransferase (decarboxylating) (EC 2.3.1.41), encoded by ECMG_RS16505 and ECMG_RS16485.
- 8-methyl-3-oxo-nonanoyl-ACP + H+ + NADPH <-> 8-methyl-3-hydroxy-nonanoyl-ACP + NADP+ in the cytosol. 8-methyl-3-oxo-nonanoyl-ACPNADP+ oxidoreductase (EC 1.1.1.100), encoded by ECMG_RS21805 or ECMG_RS16495.
- 8-methyl-trans-non-2-enoyl-ACP + H+ + NADH -> 8-methyl-nonanoyl-ACP + NAD+ in the cytosol. 8-methyl-trans-non-2-enoyl-ACPNAD+ oxidoreductase (A-specific) (EC 1.3.1.9), encoded by ECMG_RS15545.
- 8-methyl-nonanoyl-ACP + H+ + Malonyl-[acyl-carrier protein] -> 10-methyl-3-oxo-undecanoyl-ACP + acyl carrier protein + CO2 in the cytosol. 8-methyl-nonanoyl-ACPmalonyl-[acyl-carrier-protein] C-acyltransferase (decarboxylating) (EC 2.3.1.41), encoded by ECMG_RS16505 and ECMG_RS16485.
- 10-methyl-3-oxo-undecanoyl-ACP + H+ + NADPH <-> 10-methyl-3-hydroxy-undecanoyl-ACP + NADP+ in the cytosol. 10-methyl-3-oxo-undecanoyl-ACPNADP+ oxidoreductase (EC 1.1.1.100), encoded by ECMG_RS16495 or ECMG_RS21805.
- 2-Methylprop-2-enoyl-CoA + H2O -> (S)-3-Hydroxyisobutyryl-CoA in the cytosol. 3-hydroxyacyl-CoA dehydratase (3-hydroxyisobutyryl-CoA) (EC 4.2.1.17), encoded by ECMG_RS10515 or ECMG_RS02810.
- 2-methylcrotonoyl-CoA(4-) + H2O <-> (2S,3S)-3-hydroxy-2-methylbutanoyl-CoA(4-) in the cytosol. 2-Methylprop-2-enoyl-CoA (2-Methylbut-2-enoyl-CoA) (EC 4.2.1.17), encoded by ECMG_RS02810 or ECMG_RS10515.
- (2S,3S)-3-hydroxy-2-methylbutanoyl-CoA(4-) + NAD+ <-> 2-methylacetoacetyl-CoA(4-) + H+ + NADH in the cytosol. 3-hydroxyacyl-CoA dehydrogenase (2-Methylacetoacetyl-CoA) (EC 1.1.1.35), encoded by unknown gene and (ECMG_RS02810 or ECMG_RS10515).
- ATP + CoA + tetradecanoate (n-C14:0) -> AMP + Diphosphate + Tetradecanoyl-CoA (n-C14:0CoA) in the cytosol. Fatty-Acid- Coenzyme A Ligase (Tetradecanoate) (EC 6.2.1.3), encoded by ECMG_RS13090.
- ATP + CoA + Hexadecanoate (n-C16:0) -> AMP + Palmitoyl-CoA (n-C16:0CoA) + Diphosphate in the cytosol. C160 Fatty Acid Activation (EC 6.2.1.3), encoded by ECMG_RS13090.
- ATP + CoA + Hexadecenoate (n-C16:1) <-> AMP + Hexadecenoyl-CoA (n-C16:1CoA) + Diphosphate in the cytosol. Fatty-Acid- Coenzyme A Ligase (Hexadecenoate), encoded by ECMG_RS13090.
- ATP + CoA + octadecanoate (n-C18:0) -> AMP + Diphosphate + Stearoyl-CoA (n-C18:0CoA) in the cytosol. C180 Fatty Acid Activation (EC 6.2.1.3), encoded by ECMG_RS13090.
- ATP + CoA + octadecenoate (n-C18:1) -> AMP + Octadecenoyl-CoA (n-C18:1CoA) + Diphosphate in the cytosol. C181 Fatty Acid Activation (EC 6.2.1.3), encoded by ECMG_RS13090.
- ATP + CoA + Fatty acid (Anteiso-C15:0) <-> fa4coa,Anteiso-C15:0 CoA Anteisopentadecanoyl-CoA + AMP + Diphosphate in the cytosol. fatty-acid--CoA ligase (ANTEISO15) (EC 6.2.1.3), encoded by ECMG_RS13090.
- ATP + CoA + Fatty acid (Anteiso-C17:0) <-> fa12coa,Anteiso-C17:0 CoA Anteisoheptadecanoyl-CoA + AMP + Diphosphate in the cytosol. fatty-acid--CoA ligase (ANTEISO17) (EC 6.2.1.3), encoded by ECMG_RS13090.
- ATP + CoA + Fatty acid (Iso-C14:0) <-> AMP + fa1coa,Iso-C14:0 CoA Isotetradecanoyl-CoA + Diphosphate in the cytosol. fatty-acid--CoA ligase (ISO14) (EC 6.2.1.3), encoded by ECMG_RS13090.
- ATP + CoA + Fatty acid (Iso-C15:0) <-> AMP + fa3coa,Iso-C15:0 CoA Isopentadecanoyl-CoA + Diphosphate in the cytosol. fatty-acid--CoA ligase (ISO15) (EC 6.2.1.3), encoded by ECMG_RS13090.
- ATP + CoA + Fatty acid (iso-C16:0) <-> AMP + fa6coa,Iso-C16:0 CoA Isohexadecanoyl-CoA + Diphosphate in the cytosol. fatty-acid--CoA ligase (ISO16) (EC 6.2.1.3), encoded by ECMG_RS13090.
- ATP + CoA + Fatty acid (Iso-C17:0) <-> AMP + fa11coa, Iso-C17:0 CoA Isoheptadecanoyl-CoA + Diphosphate in the cytosol. fatty-acid--CoA ligase (ISO17) (EC 6.2.1.3), encoded by ECMG_RS13090.
- Acetoacetyl-CoA + H+ + NADH <-> (S)-3-hydroxybutanoyl-CoA(4-) + NAD+ in the cytosol. 3-hydroxyacyl-CoA dehydrogenase (acetoacetyl-CoA) (EC 1.1.1.35), encoded by unknown gene and (ECMG_RS02810 or ECMG_RS10515).
- (S)-3-hydroxybutanoyl-CoA(4-) <-> crotonoyl-CoA(4-) + H2O in the cytosol. 3-hydroxyacyl-CoA dehydratase (3-hydroxybutanoyl-CoA) (EC 4.2.1.17), encoded by ECMG_RS02810 or ECMG_RS10515.
- 3-Oxohexanoyl-CoA + H+ + NADH <-> (S)-3-Hydroxyhexanoyl-CoA + NAD+ in the cytosol. 3-hydroxyacyl-CoA dehydrogenase (3-oxohexanoyl-CoA) (EC 1.1.1.35), encoded by unknown gene and (ECMG_RS02810 or ECMG_RS10515).
- 3-Oxooctanoyl-CoA + H+ + NADH <-> (S)-3-Hydroxyoctanoyl-CoA + NAD+ in the cytosol. 3-hydroxyacyl-CoA dehydrogenase (3-oxooctanoyl-CoA) (EC 1.1.1.35), encoded by (ECMG_RS02810 or ECMG_RS10515) and unknown gene.
- (S)-3-Hydroxyoctanoyl-CoA <-> H2O + trans-Oct-2-enoyl-CoA in the cytosol. 3-hydroxyacyl-CoA dehydratase (3-hydroxyoctanoyl-CoA) (EC 4.2.1.17), encoded by ECMG_RS10515 or ECMG_RS02810.
- 3-Oxodecanoyl-CoA + H+ + NADH <-> (S)-3-Hydroxydecanoyl-CoA + NAD+ in the cytosol. 3-hydroxyacyl-CoA dehydrogenase (3-oxodecanoyl-CoA) (EC 1.1.1.35), encoded by unknown gene and (ECMG_RS02810 or ECMG_RS10515).
- (S)-3-Hydroxydecanoyl-CoA <-> trans-Dec-2-enoyl-CoA + H2O in the cytosol. 3-hydroxyacyl-CoA dehydratase (3-hydroxydecanoyl-CoA) (EC 4.2.1.17), encoded by ECMG_RS10515 or ECMG_RS02810.
- 3-Oxododecanoyl-CoA + H+ + NADH <-> (S)-3-Hydroxydodecanoyl-CoA + NAD+ in the cytosol. 3-hydroxyacyl-CoA dehydrogenase (3-oxododecanoyl-CoA) (EC 1.1.1.35), encoded by unknown gene and (ECMG_RS02810 or ECMG_RS10515).
- (S)-3-Hydroxydodecanoyl-CoA <-> trans-Dodec-2-enoyl-CoA + H2O in the cytosol. 3-hydroxyacyl-CoA dehydratase (3-hydroxydodecanoyl-CoA) (EC 4.2.1.17), encoded by ECMG_RS02810 or ECMG_RS10515.
- 3-Oxotetradecanoyl-CoA + H+ + NADH <-> (S)-3-Hydroxytetradecanoyl-CoA + NAD+ in the cytosol. 3-hydroxyacyl-CoA dehydrogenase (3-oxotetradecanoyl-CoA) (EC 1.1.1.35), encoded by (ECMG_RS10515 or ECMG_RS02810) and unknown gene.
- (S)-3-Hydroxytetradecanoyl-CoA <-> H2O + trans-Tetradec-2-enoyl-CoA in the cytosol. 3-hydroxyacyl-CoA dehydratase (3-hydroxytetradecanoyl-CoA) (EC 4.2.1.17), encoded by ECMG_RS02810 or ECMG_RS10515.
- 3-oxopalmitoyl-CoA(4-) + H+ + NADH <-> (S)-3-Hydroxyhexadecanoyl-CoA + NAD+ in the cytosol. 3-hydroxyacyl-CoA dehydrogenase (3-oxohexadecanoyl-CoA) (EC 1.1.1.35), encoded by unknown gene and (ECMG_RS10515 or ECMG_RS02810).
- (S)-3-Hydroxyhexadecanoyl-CoA <-> H2O + trans-Hexadec-2-enoyl-CoA in the cytosol. 3-hydroxyacyl-CoA dehydratase (3-hydroxyhexadecanoyl-CoA) (EC 4.2.1.17), encoded by ECMG_RS10515 or ECMG_RS02810.
- (3S)-3-Hydroxyadipyl-CoA + NAD+ -> H+ + NADH + 3-Oxoadipyl-CoA in the cytosol. 3-hydroxyadipyl-CoA dehydrogenase (NADH) (EC 1.1.1.35), encoded by (ECMG_RS10515 or ECMG_RS02810) and unknown gene.
- Acetyl-ACP + H+ + Malonyl-[acyl-carrier protein] -> acyl carrier protein + Acetoacetyl-ACP + CO2 in the cytosol. beta-ketoacyl-ACP synthase (EC 2.3.1.41), encoded by (ECMG_RS16485 and ECMG_RS16505) or ECMG_RS10600.
- Acetoacetyl-ACP + H+ + NADPH <-> (3R)-3-Hydroxyacyl-[acyl-carrier protein] + NADP+ in the cytosol. 3-oxoacyl-[acyl-carrier-protein] reductase (n-C4:0) (EC 1.1.1.100), encoded by ECMG_RS16495 or ECMG_RS21805.
- (3R)-3-Hydroxyacyl-[acyl-carrier protein] -> But-2-enoyl-[acyl-carrier protein] + H2O in the cytosol. 3-hydroxyacyl-[acyl-carrier-protein] dehydratase (n-C4:0) (EC 4.2.1.59), no gene assigned.
- But-2-enoyl-[acyl-carrier protein] + H+ + NADH -> Butyryl-ACP (n-C4:0ACP) + NAD+ in the cytosol. enoyl-[acyl-carrier-protein] reductase (NADH) (n-C4:0) (EC 1.3.1.9), encoded by ECMG_RS15545.
- Butyryl-ACP (n-C4:0ACP) + H+ + Malonyl-[acyl-carrier protein] -> 3-Oxohexanoyl-[acyl-carrier protein] + acyl carrier protein + CO2 in the cytosol. 3-oxoacyl-[acyl-carrier-protein] synthase (n-C6:0) (EC 2.3.1.41), encoded by (ECMG_RS16485 and ECMG_RS16505) or ECMG_RS10600.
- 3-Oxohexanoyl-[acyl-carrier protein] + H+ + NADPH <-> (R)-3-Hydroxyhexanoyl-[acyl-carrier protein] + NADP+ in the cytosol. 3-oxoacyl-[acyl-carrier-protein] reductase (n-C6:0) (EC 1.1.1.100), encoded by ECMG_RS16495 or ECMG_RS21805.
- (R)-3-Hydroxyhexanoyl-[acyl-carrier protein] -> H2O + trans-Hex-2-enoyl-[acyl-carrier protein] in the cytosol. 3-hydroxyacyl-[acyl-carrier-protein] dehydratase (n-C6:0) (EC 4.2.1.59), no gene assigned.
- H+ + NADH + trans-Hex-2-enoyl-[acyl-carrier protein] -> Hexanoyl-ACP (n-C6:0ACP) + NAD+ in the cytosol. enoyl-[acyl-carrier-protein] reductase (NADH) (n-C6:0) (EC 1.3.1.9), encoded by ECMG_RS15545.
- H+ + Hexanoyl-ACP (n-C6:0ACP) + Malonyl-[acyl-carrier protein] -> 3-Oxooctanoyl-[acyl-carrier protein] + acyl carrier protein + CO2 in the cytosol. 3-oxoacyl-[acyl-carrier-protein] synthase (n-C8:0) (EC 2.3.1.41), encoded by (ECMG_RS16505 and ECMG_RS16485) or ECMG_RS10600.
- 3-Oxooctanoyl-[acyl-carrier protein] + H+ + NADPH <-> (R)-3-Hydroxyoctanoyl-[acyl-carrier protein] + NADP+ in the cytosol. 3-oxoacyl-[acyl-carrier-protein] reductase (n-C8:0) (EC 1.1.1.100), encoded by ECMG_RS21805 or ECMG_RS16495.
- (R)-3-Hydroxyoctanoyl-[acyl-carrier protein] -> H2O + trans-Oct-2-enoyl-[acyl-carrier protein] in the cytosol. 3-hydroxyacyl-[acyl-carrier-protein] dehydratase (n-C8:0) (EC 4.2.1.59), no gene assigned.
- H+ + NADH + trans-Oct-2-enoyl-[acyl-carrier protein] -> NAD+ + Octanoyl-ACP (n-C8:0ACP) in the cytosol. enoyl-[acyl-carrier-protein] reductase (NADH) (n-C8:0) (EC 1.3.1.9), encoded by ECMG_RS15545.
- H+ + Malonyl-[acyl-carrier protein] + Octanoyl-ACP (n-C8:0ACP) -> 3-Oxodecanoyl-[acyl-carrier protein] + acyl carrier protein + CO2 in the cytosol. 3-oxoacyl-[acyl-carrier-protein] synthase (n-C10:0) (EC 2.3.1.41), encoded by (ECMG_RS16485 and ECMG_RS16505) or ECMG_RS10600.
- 3-Oxodecanoyl-[acyl-carrier protein] + H+ + NADPH <-> (R)-3-Hydroxydecanoyl-[acyl-carrier protein] + NADP+ in the cytosol. 3-oxoacyl-[acyl-carrier-protein] reductase (n-C10:0) (EC 1.1.1.100), encoded by ECMG_RS16495 or ECMG_RS21805.
- (R)-3-Hydroxydecanoyl-[acyl-carrier protein] -> H2O + trans-Dec-2-enoyl-[acyl-carrier protein] in the cytosol. 3-hydroxyacyl-[acyl-carrier-protein] dehydratase (n-C10:0) (EC 4.2.1.59), no gene assigned.
- H+ + NADH + trans-Dec-2-enoyl-[acyl-carrier protein] -> Decanoyl-ACP (n-C10:0ACP) + NAD+ in the cytosol. enoyl-[acyl-carrier-protein] reductase (NADH) (n-C10:0) (EC 1.3.1.9), encoded by ECMG_RS15545.
- Decanoyl-ACP (n-C10:0ACP) + H+ + Malonyl-[acyl-carrier protein] -> 3-Oxododecanoyl-[acyl-carrier protein] + acyl carrier protein + CO2 in the cytosol. 3-oxoacyl-[acyl-carrier-protein] synthase (n-C12:0) (EC 2.3.1.41), encoded by (ECMG_RS16485 and ECMG_RS16505) or ECMG_RS10600.
- 3-Oxododecanoyl-[acyl-carrier protein] + H+ + NADPH <-> (R)-3-Hydroxydodecanoyl-[acyl-carrier protein] + NADP+ in the cytosol. 3-oxoacyl-[acyl-carrier-protein] reductase (n-C12:0) (EC 1.1.1.100), encoded by ECMG_RS21805 or ECMG_RS16495.
- (R)-3-Hydroxydodecanoyl-[acyl-carrier protein] -> H2O + trans-Dodec-2-enoyl-[acyl-carrier protein] in the cytosol. 3-hydroxyacyl-[acyl-carrier-protein] dehydratase (n-C12:0) (EC 4.2.1.59), no gene assigned.
- H+ + NADH + trans-Dodec-2-enoyl-[acyl-carrier protein] -> Dodecanoyl-ACP (n-C12:0ACP) + NAD+ in the cytosol. enoyl-[acyl-carrier-protein] reductase (NADH) (n-C12:0) (EC 1.3.1.9), encoded by ECMG_RS15545.
- Dodecanoyl-ACP (n-C12:0ACP) + H+ + Malonyl-[acyl-carrier protein] -> 3-Oxotetradecanoyl-[acyl-carrier protein] + acyl carrier protein + CO2 in the cytosol. 3-oxoacyl-[acyl-carrier-protein] synthase (n-C14:0) (EC 2.3.1.41), encoded by (ECMG_RS16505 and ECMG_RS16485) or ECMG_RS10600.
- 3-Oxotetradecanoyl-[acyl-carrier protein] + H+ + NADPH <-> (R)-3-Hydroxytetradecanoyl-[acyl-carrier protein] + NADP+ in the cytosol. 3-oxoacyl-[acyl-carrier-protein] reductase (n-C14:0) (EC 1.1.1.100), encoded by ECMG_RS21805 or ECMG_RS16495.
- (R)-3-Hydroxytetradecanoyl-[acyl-carrier protein] -> H2O + trans-Tetradec-2-enoyl-[acyl-carrier protein] in the cytosol. 3-hydroxyacyl-[acyl-carrier-protein] dehydratase (n-C14:0) (EC 4.2.1.59), no gene assigned.
- H+ + NADH + trans-Tetradec-2-enoyl-[acyl-carrier protein] -> Myristoyl-ACP (n-C14:0ACP) + NAD+ in the cytosol. enoyl-[acyl-carrier-protein] reductase (NADH) (n-C14:0) (EC 1.3.1.9), encoded by ECMG_RS15545.
- H+ + Malonyl-[acyl-carrier protein] + Myristoyl-ACP (n-C14:0ACP) -> 3-Oxohexadecanoyl-[acyl-carrier protein] + acyl carrier protein + CO2 in the cytosol. 3-oxoacyl-[acyl-carrier-protein] synthase (n-C16:0) (EC 2.3.1.41), encoded by (ECMG_RS16485 and ECMG_RS16505) or ECMG_RS10600.
- 3-Oxohexadecanoyl-[acyl-carrier protein] + H+ + NADPH <-> R-3-hydroxypalmitoyl-[acyl-carrier protein] + NADP+ in the cytosol. 3-oxoacyl-[acyl-carrier-protein] reductase (n-C16:0) (EC 1.1.1.100), encoded by ECMG_RS16495 or ECMG_RS21805.
- R-3-hydroxypalmitoyl-[acyl-carrier protein] -> H2O + trans-Hexadec-2-enoyl-[acyl-carrier protein] in the cytosol. 3-hydroxyacyl-[acyl-carrier-protein] dehydratase (n-C16:0) (EC 4.2.1.59), no gene assigned.
- H+ + NADH + trans-Hexadec-2-enoyl-[acyl-carrier protein] -> NAD+ + Palmitoyl-ACP (n-C16:0ACP) in the cytosol. enoyl-[acyl-carrier-protein] reductase (NADH) (n-C16:0) (EC 1.3.1.9), encoded by ECMG_RS15545.
- H+ + Malonyl-[acyl-carrier protein] + Palmitoyl-ACP (n-C16:0ACP) -> 3-Oxooctadecanoyl-[acyl-carrier protein] + acyl carrier protein + CO2 in the cytosol. 3-oxoacyl-[acyl-carrier-protein] synthase (n-C18:0) (EC 2.3.1.41), encoded by ECMG_RS16485 and ECMG_RS16505.
- 3-Oxooctadecanoyl-[acyl-carrier protein] + H+ + NADPH <-> (R)-3-Hydroxyoctadecanoyl-[acyl-carrier protein] + NADP+ in the cytosol. 3-oxoacyl-[acyl-carrier-protein] reductase (n-C18:0) (EC 1.1.1.100), encoded by ECMG_RS16495 or ECMG_RS21805.
- (R)-3-Hydroxyoctadecanoyl-[acyl-carrier protein] -> H2O + trans-octadec-2-enoyl-[acyl-carrier protein] in the cytosol. 3-hydroxyacyl-[acyl-carrier-protein] dehydratase (n-C18:0) (EC 4.2.1.59), no gene assigned.
- H+ + NADH + trans-octadec-2-enoyl-[acyl-carrier protein] -> NAD+ + Octadecanoyl-ACP (n-C18:0ACP) in the cytosol. enoyl-[acyl-carrier-protein] reductase (NADH) (n-C18:0) (EC 1.3.1.9), encoded by ECMG_RS15545.

Genes: ECMG_RS16495, ECMG_RS21805, ECMG_RS16485, ECMG_RS16505, ECMG_RS10600, ECMG_RS15545, ECMG_RS02810, ECMG_RS10515, ECMG_RS13090

Subsystem: Fatty acid synthesis